A KEGG organism pathway
Organism: Pseudoduganella lutea (Prokaryotes > Bacteria > Betaproteobacteria > Pseudoduganella)
Derived from the reference map by orthology, which does not show that the pathway is active here.
Only part of this genome's gene assignments is listed here.

## Reaction sequence 1 (genes listed for only part of it)
1) Pyruvate => (S)-2-Acetolactate. (S)-2-Acetolactate + CO2 <=> 2 Pyruvate (R00226, EC 2.2.1.6). Catalysed by acetolactate synthase I/II/III large subunit: EWM63_21040; acetolactate synthase I/III small subunit: ilvN (EWM63_21045).
2) (S)-2-Acetolactate <=> 3-Hydroxy-3-methyl-2-oxobutanoic acid (R05071, EC 1.1.1.86). Catalysed by ketol-acid reductoisomerase: ilvC (EWM63_21050).
3) 3-Hydroxy-3-methyl-2-oxobutanoic acid => (R)-2,3-Dihydroxy-3-methylbutanoate. (R)-2,3-Dihydroxy-3-methylbutanoate + NADP+ <=> 3-Hydroxy-3-methyl-2-oxobutanoic acid + NADPH + H+ (R04440, EC 1.1.1.86). Catalysed by ketol-acid reductoisomerase: ilvC.
- Alternative to steps 2-3: (S)-2-Acetolactate => (R)-2,3-Dihydroxy-3-methylbutanoate. (R)-2,3-Dihydroxy-3-methylbutanoate + NADP+ <=> (S)-2-Acetolactate + NADPH + H+ (R04439, EC 1.1.1.86). Catalysed by ketol-acid reductoisomerase: ilvC.
4) (R)-2,3-Dihydroxy-3-methylbutanoate => 3-Methyl-2-oxobutanoic acid. Reaction R04441.
5) 3-Methyl-2-oxobutanoic acid <=> L-Valine. Reaction R01214.
6) New starting compound: 2-Oxobutanoate => (S)-2-Aceto-2-hydroxybutanoate. Pyruvate + 2-Oxobutanoate <=> (S)-2-Aceto-2-hydroxybutanoate + CO2 (R08648, EC 2.2.1.6). Catalysed by acetolactate synthase I/II/III large subunit: EWM63_21040; acetolactate synthase I/III small subunit: ilvN.
7) (S)-2-Aceto-2-hydroxybutanoate <=> (R)-3-Hydroxy-3-methyl-2-oxopentanoate (R05069, EC 1.1.1.86). Catalysed by ketol-acid reductoisomerase: ilvC.
8) (R)-3-Hydroxy-3-methyl-2-oxopentanoate => (R)-2,3-Dihydroxy-3-methylpentanoate. (R)-2,3-Dihydroxy-3-methylpentanoate + NADP+ <=> (R)-3-Hydroxy-3-methyl-2-oxopentanoate + NADPH + H+ (R05068, EC 1.1.1.86). Catalysed by ketol-acid reductoisomerase: ilvC.
9) (R)-2,3-Dihydroxy-3-methylpentanoate => (S)-3-Methyl-2-oxopentanoic acid. Reaction R05070.
10) (S)-3-Methyl-2-oxopentanoic acid <=> L-Isoleucine. Reaction R02199.

## Reaction sequence 2 (genes listed for only part of it)
1) 5-Phospho-alpha-D-ribose 1-diphosphate => 1-(5-Phospho-D-ribosyl)-ATP. Reaction R01071.
2) 1-(5-Phospho-D-ribosyl)-ATP => Phosphoribosyl-AMP. Reaction R04035.
3) Phosphoribosyl-AMP => 5-(5-Phospho-D-ribosylaminoformimino)-1-(5-phosphoribosyl)-imidazole-4-carboxamide. Phosphoribosyl-AMP + H2O <=> 5-(5-Phospho-D-ribosylaminoformimino)-1-(5-phosphoribosyl)-imidazole-4-carboxamide (R04037, EC 3.5.4.19). Catalysed by phosphoribosyl-AMP cyclohydrolase: hisI (EWM63_14000).
4) 5-(5-Phospho-D-ribosylaminoformimino)-1-(5-phosphoribosyl)-imidazole-4-carboxamide <=> N-(5'-Phospho-D-1'-ribulosylformimino)-5-amino-1-(5''-phospho-D-ribosyl)-4-imidazolecarboxamide (R04640, EC 5.3.1.16). Catalysed by phosphoribosylformimino-5-aminoimidazole carboxamide ribotide isomerase: hisA (EWM63_13990).
5) N-(5'-Phospho-D-1'-ribulosylformimino)-5-amino-1-(5''-phospho-D-ribosyl)-4-imidazolecarboxamide => D-erythro-1-(Imidazol-4-yl)glycerol 3-phosphate. N-(5'-Phospho-D-1'-ribulosylformimino)-5-amino-1-(5''-phospho-D-ribosyl)-4-imidazolecarboxamide + L-Glutamine <=> D-erythro-1-(Imidazol-4-yl)glycerol 3-phosphate + 1-(5'-Phosphoribosyl)-5-amino-4-imidazolecarboxamide + L-Glutamate (R04558, EC 4.3.2.10). Catalysed by imidazole glycerol-phosphate synthase subunit HisF: hisF (EWM63_13995); imidazole glycerol-phosphate synthase subunit HisH: hisH (EWM63_13985).
6) D-erythro-1-(Imidazol-4-yl)glycerol 3-phosphate => 3-(Imidazol-4-yl)-2-oxopropyl phosphate. D-erythro-1-(Imidazol-4-yl)glycerol 3-phosphate <=> 3-(Imidazol-4-yl)-2-oxopropyl phosphate + H2O (R03457, EC 4.2.1.19). Catalysed by imidazoleglycerol-phosphate dehydratase: hisB (EWM63_13980).
7) 3-(Imidazol-4-yl)-2-oxopropyl phosphate => L-Histidinol phosphate. Reaction R03243.
8) L-Histidinol phosphate => L-Histidinol. L-Histidinol phosphate + H2O <=> L-Histidinol + Orthophosphate (R03013, EC 3.1.3.15). Catalysed by histidinol-phosphatase: hisN (EWM63_22870).
9) L-Histidinol => L-Histidinal. L-Histidinol + NAD+ <=> L-Histidinal + NADH + H+ (R03012, EC 1.1.1.23). Catalysed by histidinol dehydrogenase: hisD (EWM63_13965).
10) L-Histidinal => L-Histidine. L-Histidinal + H2O + NAD+ <=> L-Histidine + NADH + H+ (R01163, EC 1.1.1.23). Catalysed by histidinol dehydrogenase: hisD.

## Reaction sequence 3 (genes listed for only part of it)
1) L-Aspartate => 4-Phospho-L-aspartate. Reaction R00480.
2) 4-Phospho-L-aspartate => L-Aspartate 4-semialdehyde. L-Aspartate 4-semialdehyde + Orthophosphate + NADP+ <=> 4-Phospho-L-aspartate + NADPH + H+ (R02291, EC 1.2.1.11). Catalysed by aspartate-semialdehyde dehydrogenase: asd (EWM63_20025).
3) L-Aspartate 4-semialdehyde => (2S,4S)-4-Hydroxy-2,3,4,5-tetrahydrodipicolinate. Reaction R10147.
4) (2S,4S)-4-Hydroxy-2,3,4,5-tetrahydrodipicolinate => 2,3,4,5-Tetrahydrodipicolinate. Reaction R04198 or R04199.
5) 2,3,4,5-Tetrahydrodipicolinate => N-Succinyl-2-L-amino-6-oxoheptanedioate. Succinyl-CoA + 2,3,4,5-Tetrahydrodipicolinate + H2O <=> CoA + N-Succinyl-2-L-amino-6-oxoheptanedioate (R04365, EC 2.3.1.117). Catalysed by 2,3,4,5-tetrahydropyridine-2,6-dicarboxylate N-succinyltransferase: dapD (EWM63_21550).
6) N-Succinyl-2-L-amino-6-oxoheptanedioate => N-Succinyl-LL-2,6-diaminoheptanedioate. N-Succinyl-LL-2,6-diaminoheptanedioate + 2-Oxoglutarate <=> N-Succinyl-2-L-amino-6-oxoheptanedioate + L-Glutamate (R04475, EC 2.6.1.17). Catalysed by N-succinyldiaminopimelate aminotransferase: EWM63_21555.
7) N-Succinyl-LL-2,6-diaminoheptanedioate => LL-2,6-Diaminoheptanedioate. Reaction R02734.
8) LL-2,6-Diaminoheptanedioate <=> meso-2,6-Diaminoheptanedioate (R02735, EC 5.1.1.7). Catalysed by diaminopimelate epimerase: EWM63_11420.
9) meso-2,6-Diaminoheptanedioate => L-Lysine. meso-2,6-Diaminoheptanedioate <=> L-Lysine + CO2 (R00451, EC 4.1.1.20). Catalysed by diaminopimelate decarboxylase: lysA (EWM63_10820).

## Reaction sequence 4
1) 3-Phospho-D-glycerate <=> 3-Phosphonooxypyruvate. 3-Phospho-D-glycerate + NAD+ <=> 3-Phosphonooxypyruvate + NADH + H+ (R01513, EC 1.1.1.95). Catalysed by D-3-phosphoglycerate dehydrogenase / 2-oxoglutarate reductase: EWM63_14225.
2) 3-Phosphonooxypyruvate <=> O-Phospho-L-serine. O-Phospho-L-serine + 2-Oxoglutarate <=> 3-Phosphonooxypyruvate + L-Glutamate (R04173, EC 2.6.1.52). Catalysed by phosphoserine aminotransferase: serC (EWM63_06205).
3) O-Phospho-L-serine => L-Serine. O-Phospho-L-serine + H2O <=> L-Serine + Orthophosphate (R00582, EC 3.1.3.3). Catalysed by phosphoserine phosphatase: serB (EWM63_29735).

## Reaction sequence 5 (genes listed for only part of it)
1) Chorismate => Anthranilate. Chorismate + Ammonia <=> Anthranilate + Pyruvate + H2O (R00985, EC 4.1.3.27). Catalysed by anthranilate synthase component II: EWM63_09375. Alternatively: Chorismate + L-Glutamine <=> Anthranilate + Pyruvate + L-Glutamate (R00986, EC 4.1.3.27). Catalysed by anthranilate synthase component II: EWM63_09375.
2) Anthranilate => N-(5-Phospho-D-ribosyl)anthranilate. Reaction R01073.
3) N-(5-Phospho-D-ribosyl)anthranilate => 1-(2-Carboxyphenylamino)-1-deoxy-D-ribulose 5-phosphate. Reaction R03509.
4) 1-(2-Carboxyphenylamino)-1-deoxy-D-ribulose 5-phosphate => Indoleglycerol phosphate. 1-(2-Carboxyphenylamino)-1-deoxy-D-ribulose 5-phosphate <=> Indoleglycerol phosphate + CO2 + H2O (R03508, EC 4.1.1.48). Catalysed by indole-3-glycerol phosphate synthase: trpC (EWM63_09390).
5) Indoleglycerol phosphate => L-Tryptophan. Reaction R02722.

## Reaction sequence 6
1) Chorismate <=> Prephenate (R01715, EC 5.4.99.5). Catalysed by chorismate mutase / prephenate dehydratase: pheA (EWM63_06200).
2) Prephenate => Phenylpyruvate. Prephenate <=> Phenylpyruvate + H2O + CO2 (R01373, EC 4.2.1.51). Catalysed by chorismate mutase / prephenate dehydratase: pheA.
3) Phenylpyruvate => L-Phenylalanine. L-Phenylalanine + 2-Oxoglutarate <=> Phenylpyruvate + L-Glutamate (R00694, EC 2.6.1.1, 2.6.1.57). Catalysed by aspartate aminotransferase: EWM63_00180; aromatic-amino-acid transaminase: EWM63_20840.

## Reaction sequence 7
1) L-Serine => O-Acetyl-L-serine. L-Serine + Acetyl-CoA <=> O-Acetyl-L-serine + CoA (R00586, EC 2.3.1.30). Catalysed by serine O-acetyltransferase: cysE (EWM63_02350), EWM63_23475.
2) O-Acetyl-L-serine + Hydrogen sulfide => L-Cysteine. O-Acetyl-L-serine + Hydrogen sulfide <=> L-Cysteine + Acetate (R00897, EC 2.5.1.47). Catalysed by cysteine synthase: cysK (EWM63_15980).

## Reaction sequence 8 (genes listed for only part of it)
1) Oxaloacetate + Acetyl-CoA => Citrate. Citrate + CoA <=> Acetyl-CoA + H2O + Oxaloacetate (R00351, EC 2.3.3.5). Catalysed by 2-methylcitrate synthase: EWM63_05425.
2) Citrate => Isocitrate. Citrate <=> cis-Aconitate + H2O (R01325, EC 4.2.1.3). Catalysed by aconitate hydratase A / 2-methylisocitrate dehydratase: acnA (EWM63_20540). Then: Isocitrate <=> cis-Aconitate + H2O (R01900, EC 4.2.1.3). Catalysed by aconitate hydratase A / 2-methylisocitrate dehydratase: acnA. Alternatively: Citrate <=> Isocitrate (R01324, EC 4.2.1.3). Catalysed by aconitate hydratase A / 2-methylisocitrate dehydratase: acnA.
3) Isocitrate => 2-Oxoglutarate. Reaction R01899 then R00268 or R00267 or R00709.

## Reaction sequence 9 (genes listed for only part of it)
1) L-Glutamate => N-Acetyl-L-glutamate. Acetyl-CoA + L-Glutamate <=> CoA + N-Acetyl-L-glutamate (R00259, EC 2.3.1.1). Catalysed by glutamate N-acetyltransferase / amino-acid N-acetyltransferase: argJ (EWM63_08030).
2) N-Acetyl-L-glutamate => N-Acetyl-L-glutamate 5-phosphate. ATP + N-Acetyl-L-glutamate <=> ADP + N-Acetyl-L-glutamate 5-phosphate (R02649, EC 2.7.2.8). Catalysed by acetylglutamate kinase: argB (EWM63_12520).
3) N-Acetyl-L-glutamate 5-phosphate => N-Acetyl-L-glutamate 5-semialdehyde. Reaction R03443.
4) N-Acetyl-L-glutamate 5-semialdehyde => N-Acetylornithine. Reaction R02283.
5) N-Acetylornithine => L-Ornithine. N-Acetylornithine + L-Glutamate <=> L-Ornithine + N-Acetyl-L-glutamate (R02282, EC 2.3.1.35). Catalysed by glutamate N-acetyltransferase / amino-acid N-acetyltransferase: argJ.

## Reaction sequence 10 (genes listed for only part of it)
1) Pyruvate => (R)-2-Methylmalate. Reaction R07399.
2) (R)-2-Methylmalate => 2-Methylmaleate. (R)-2-Methylmalate <=> 2-Methylmaleate + H2O (R03896, EC 4.2.1.35). Catalysed by 3-isopropylmalate/(R)-2-methylmalate dehydratase large subunit: leuC (EWM63_20005); 3-isopropylmalate/(R)-2-methylmalate dehydratase small subunit: leuD (EWM63_20015).
3) 2-Methylmaleate => D-erythro-3-Methylmalate. 2-Methylmaleate + H2O <=> D-erythro-3-Methylmalate (R03898, EC 4.2.1.35). Catalysed by 3-isopropylmalate/(R)-2-methylmalate dehydratase large subunit: leuC; 3-isopropylmalate/(R)-2-methylmalate dehydratase small subunit: leuD.
4) D-erythro-3-Methylmalate => 2-Oxobutanoate. 2-Oxobutanoate + CO2 + NADH + H+ <=> D-erythro-3-Methylmalate + NAD+ (R00994, EC 1.1.1.85). Catalysed by 3-isopropylmalate dehydrogenase: leuB (EWM63_20020).

## Reaction sequence 11 (genes listed for only part of it)
1) Carbamoyl phosphate + L-Ornithine => L-Citrulline. Carbamoyl phosphate + L-Ornithine <=> Orthophosphate + L-Citrulline (R01398, EC 2.1.3.3). Catalysed by ornithine carbamoyltransferase: argF (EWM63_05150).
2) L-Citrulline + L-Aspartate => N-(L-Arginino)succinate. Reaction R01954.
3) N-(L-Arginino)succinate => L-Arginine + Fumarate. N-(L-Arginino)succinate <=> Fumarate + L-Arginine (R01086, EC 4.3.2.1). Catalysed by argininosuccinate lyase: argH (EWM63_16610).

## Further reactions
- L-Homoserine => O-Phospho-L-homoserine. ATP + L-Homoserine <=> ADP + O-Phospho-L-homoserine (R01771, EC 2.7.1.39). Catalysed by homoserine kinase type II: EWM63_08590.
- L-Homocysteine => L-Methionine. 5-Methyltetrahydrofolate + L-Homocysteine <=> Tetrahydrofolate + L-Methionine (R00946, EC 2.1.1.13). Catalysed by 5-methyltetrahydrofolate--homocysteine methyltransferase: metH (EWM63_08895).
- L-Homocysteine => L-Methionine. 5-Methyltetrahydropteroyltri-L-glutamate + L-Homocysteine <=> Tetrahydropteroyltri-L-glutamate + L-Methionine (R04405, EC 2.1.1.14). Catalysed by 5-methyltetrahydropteroyltriglutamate--homocysteine methyltransferase: metE (EWM63_12250).
- 3-Dehydroquinate => 3-Dehydroshikimate. 3-Dehydroquinate <=> 3-Dehydroshikimate + H2O (R03084, EC 4.2.1.10). Catalysed by 3-dehydroquinate dehydratase II: aroQ (EWM63_00245), aroQ (EWM63_16925).
- Shikimate 3-phosphate => 5-O-(1-Carboxyvinyl)-3-phosphoshikimate. Phosphoenolpyruvate + Shikimate 3-phosphate <=> Orthophosphate + 5-O-(1-Carboxyvinyl)-3-phosphoshikimate (R03460, EC 2.5.1.19). Catalysed by 3-phosphoshikimate 1-carboxyvinyltransferase: aroA (EWM63_06185).
- D-Glyceraldehyde 3-phosphate <=> 3-Phospho-D-glyceroyl phosphate. D-Glyceraldehyde 3-phosphate + Orthophosphate + NAD+ <=> 3-Phospho-D-glyceroyl phosphate + NADH + H+ (R01061, EC 1.2.1.12). Catalysed by glyceraldehyde 3-phosphate dehydrogenase (phosphorylating): gap (EWM63_07445).
- 3-Phospho-D-glycerate <=> 2-Phospho-D-glycerate. 2-Phospho-D-glycerate <=> 3-Phospho-D-glycerate (R01518, EC 5.4.2.11). Catalysed by 2,3-bisphosphoglycerate-dependent phosphoglycerate mutase: EWM63_11550.
- Phosphoenolpyruvate => Pyruvate. ATP + Pyruvate <=> ADP + Phosphoenolpyruvate (R00200, EC 2.7.1.40). Catalysed by pyruvate kinase: pyk (EWM63_15905), pyk (EWM63_26055), pyk (EWM63_26300).
- D-Erythrose 4-phosphate + D-Fructose 6-phosphate <=> Sedoheptulose 7-phosphate + D-Glyceraldehyde 3-phosphate. Sedoheptulose 7-phosphate + D-Glyceraldehyde 3-phosphate <=> D-Erythrose 4-phosphate + D-Fructose 6-phosphate (R08575, EC 2.2.1.2). Catalysed by transaldolase: tal (EWM63_19295).
- D-Ribulose 5-phosphate <=> D-Ribose 5-phosphate. D-Ribose 5-phosphate <=> D-Ribulose 5-phosphate (R01056, EC 5.3.1.6). Catalysed by ribose 5-phosphate isomerase A: rpiA (EWM63_19410).
- D-Fructose 6-phosphate <=> D-Fructose 1,6-bisphosphate. ATP + D-Fructose 6-phosphate <=> ADP + D-Fructose 1,6-bisphosphate (R00756, EC 2.7.1.11). Catalysed by ATP-dependent phosphofructokinase / diphosphate-dependent phosphofructokinase: EWM63_15725.
- 3-(4-Hydroxyphenyl)pyruvate => L-Tyrosine. L-Tyrosine + 2-Oxoglutarate <=> 3-(4-Hydroxyphenyl)pyruvate + L-Glutamate (R00734, EC 2.6.1.1, 2.6.1.57). Catalysed by aspartate aminotransferase: EWM63_00180; aromatic-amino-acid transaminase: EWM63_20840.
- Prephenate => L-Arogenate. Oxaloacetate + L-Arogenate <=> L-Aspartate + Prephenate (R01731, EC 2.6.1.57). Catalysed by aromatic-amino-acid transaminase: EWM63_20840.
- L-Arogenate => L-Phenylalanine. L-Arogenate <=> L-Phenylalanine + H2O + CO2 (R00691, EC 4.2.1.51). Catalysed by chorismate mutase / prephenate dehydratase: pheA.
- L-Serine + L-Homocysteine => L-Cystathionine. L-Serine + L-Homocysteine <=> L-Cystathionine + H2O (R01290, EC 4.2.1.22). Catalysed by cystathionine beta-synthase: EWM63_30060.
- alpha-Isopropylmalate => (2R,3S)-3-Isopropylmalate. (2R,3S)-3-Isopropylmalate <=> alpha-Isopropylmalate (R10170, EC 4.2.1.33). Catalysed by 3-isopropylmalate/(R)-2-methylmalate dehydratase large subunit: leuC; 3-isopropylmalate/(R)-2-methylmalate dehydratase small subunit: leuD.
- (2R,3S)-3-Isopropylmalate => 4-Methyl-2-oxopentanoate. (2R,3S)-3-Isopropylmalate + NAD+ <=> 4-Methyl-2-oxopentanoate + CO2 + NADH + H+ (R10052, EC 1.1.1.85). Catalysed by 3-isopropylmalate dehydrogenase: leuB.
- L-Aspartate <=> Oxaloacetate. L-Aspartate + 2-Oxoglutarate <=> Oxaloacetate + L-Glutamate (R00355, EC 2.6.1.1). Catalysed by aspartate aminotransferase: EWM63_00180.
- L-Aspartate => L-Asparagine. ATP + L-Aspartate + L-Glutamine + H2O <=> AMP + Diphosphate + L-Asparagine + L-Glutamate (R00578, EC 6.3.5.4). Catalysed by asparagine synthase (glutamine-hydrolysing): EWM63_11905.
- 2-Oxoglutarate <=> L-Glutamate. L-Alanine + 2-Oxoglutarate <=> Pyruvate + L-Glutamate (R00258, EC 2.6.1.2). Catalysed by alanine-synthesizing transaminase: EWM63_20225.
- O-Phospho-L-serine => L-Cysteine. O-Phospho-L-serine + Hydrogen sulfide <=> L-Cysteine + Orthophosphate (R07274, EC 2.5.1.47). Catalysed by cysteine synthase: cysK.
- O-Acetyl-L-serine => S-Sulfo-L-cysteine. O-Acetyl-L-serine + Thiosulfate <=> S-Sulfo-L-cysteine + Acetate (R03132, EC 2.5.1.144). Catalysed by S-sulfo-L-cysteine synthase (O-acetyl-L-serine-dependent): cysM (EWM63_06085).
- L-Histidinol => L-Histidine. L-Histidinol + 2 NAD+ + H2O <=> L-Histidine + 2 NADH + 2 H+ (R01158, EC 1.1.1.23). Catalysed by histidinol dehydrogenase: hisD.

Name of this pathway: Biosynthesis of amino acids - Pseudoduganella lutea
KEGG pathway plue01230
Class: Pathway map

This map presents a modular architecture of the biosynthesis pathways of twenty amino acids, which may be viewed as consisting of the core part and its extensions. The core part is the KEGG module for conversion of three-carbon compounds from glyceraldehyde-3P to pyruvate, together with the pathways around serine and glycine. This KEGG module is the most conserved one in the KEGG MODULE database and is found in almost all the completely sequenced genomes. The extensions are the pathways containing the reaction modules RM001, RM033, RM032, and RM002 for biosynthesis of branched-chain amino acids (left) and basic amino acids (bottom), and the pathways for biosynthesis of histidine and aromatic amino acids (top right). It is interesting to note that the so-called essential amino acids that cannot be synthesized in human and other organisms generally appear in these extensions. Furthermore, the bottom extension of basic amino acids appears to be most divergent containing multiple pathways for lysine biosynthesis and multiple gene sets for arginine biosynthesis.

## Modules complete in this genome
- Valine/isoleucine biosynthesis, pyruvate => valine / 2-oxobutanoate => isoleucine (M00019)
- Serine biosynthesis, glycerate-3P => serine (M00020)
- Cysteine biosynthesis, serine => cysteine (M00021)
- Tryptophan biosynthesis, chorismate => tryptophan (M00023)
- Phenylalanine biosynthesis, chorismate => phenylpyruvate => phenylalanine (M00024)
- Tyrosine biosynthesis, chorismate => HPP => tyrosine (M00025)
- Histidine biosynthesis, PRPP => histidine (M00026)
- Citrate cycle, first carbon oxidation, oxaloacetate => 2-oxoglutarate (M00010)
- Glycolysis, core module involving three-carbon compounds (M00002)
- Pentose phosphate pathway, non-oxidative phase, fructose-6P => ribose-5P (M00007)
- Lysine biosynthesis, succinyl-DAP pathway, aspartate => lysine (M00016)
- Isoleucine biosynthesis, threonine => 2-oxobutanoate => isoleucine (M00570)
- Leucine biosynthesis, 2-oxoisovalerate => 2-oxoisocaproate (M00432)
